L-Alanine Metabolism (SMP0490785)

Organism: Citrobacter koseri ATCC BAA-895
Category: Metabolite Pathway / Metabolic
Propagated by homology from SMP0000810

Description:
L-alanine is an essential component of proteins and peptidoglycan. The latter also contains about three molecules of D-alanine for every L-alanine. Only about 10 percent of the total alanine synthesized flows into peptidoglycan.There are at least 3 ways to begin the biosynthesis of alanine. The first method for alanine biosynthesis begins with L-cysteine produced from L-cysteine biosynthesis pathway. L-cysteine reacts with an [L-cysteine desulfurase] L-cysteine persulfide through a cysteine desulfurase resulting in a release of [L-cysteine desulfurase] l-cysteine persulfide and L-alanine. The second method starts with pyruvic acid reacting with L-glutamic acid through a glutamate-pyruvate aminotransferase resulting in a oxoglutaric acid and L-alanine. The third method starts with L-glutamic acid interacting with Alpha-ketoisovaleric acid through a valine transaminase resulting in an oxoglutaric acid and L-valine. L-valine reacts with pyruvic acid through a valine-pyruvate aminotransferase resulting Alpha-ketoisovaleric acid and L-alanine. This first step of the pathway, which can be catalyzed by either of two racemases (biosynthetic or catabolic), also serves an essential role in biosynthesis because its product, D-alanine, is an essential component of cell wall peptidoglycan (murein). D-alanine is metabolized by an ATP driven D-alanine ligase A and B resulting in D-alanyl-D-alanine. This product is incorporated into the peptidoglycan biosynthesis. L-alanine is metabolized with alanine racemase, either catabolic or metabolic resulting in a D-alanine. This compound reacts with water and a quinone through a D-amino acid dehydrogenase resulting in Pyruvic acid, hydroquinone and ammonium, thus entering the central metabolism and thereby can serve as a total source of carbon and energy. The role of the dadX racemase is degradative and dadX racemase can be induced by alanine and is subject to catabolite repression.